# Cardiolipin Biosynthesis CL(15:0/16:1(11Z)/18:0/23:1(9Z)) (PW011772)

Organism: Saccharomyces cerevisiae S288C
Source: YMDB

## Proteins
Probable 1-acyl-sn-glycerol-3-phosphate acyltransferase (SLC1, YDL052C, P33333); Glycerol-3-phosphate O-acyltransferase 1 (GPT1, YBL011W, P32784); Glycerol-3-phosphate O-acyltransferase 2 (GPT2, YKR067W, P36148); Lysophospholipid acyltransferase (ALE1, YOR175C, Q08548); CDP-diacylglycerol--glycerol-3-phosphate 3-phosphatidyltransferase (PGS1, YCL004W, P25578); Phosphatidate cytidylyltransferase (CDS1, YBR029C, P38221); Cardiolipin synthase (CRD1, YDL142C, Q07560); Lipase 5 (TGL5, YOR081C, Q12043); Lipase 4 (TGL4, YKR089C, P36165); Phosphatidylglycerophosphatase GEP4, mitochondrial (GEP4, YHR100C, P38812); Taz1p (N1NWI7); Cld1p (N1P9W4); Mitochondrial distribution and morphology protein 35 (MDM35, YKL053C-A, O60200); Mitochondrial distribution and morphology protein 10 (MDM10, YAL010C, P18409); Maintenance of mitochondrial morphology protein 1 (MMM1, YLL006W, P41800); Mitochondrial distribution and morphology protein 34 (MDM34, YGL219C, P53083); Phosphatidate cytidylyltransferase, mitochondrial (TAM41, YGR046W, P53230); Protein UPS1, mitochondrial (UPS1, YLR193C, Q05776); Lysophosphatidic acid:oleoyl-CoA acyltransferase 1 (LOA1, YPR139C, Q06508); Mitochondrial distribution and morphology protein 12 (MDM12, YOL009C, Q92328)

## Metabolites
Coenzyme A; Glycerol 3-phosphate; Pyrophosphate; LPA(16:0/0:0); Cytidine triphosphate; Palmityl-CoA; Dihydroxyacetone phosphate; Cytidine monophosphate; NADPH; NADP; hexadec-2-enoyl-CoA; palmitoyl-CoA; hydron; water; phosphate; PA(16:0/16:1(9Z)); CL(15:0/16:1(11Z)/18:0/23:1(9Z)); 1-MLCL(0:0/16:0/16:0/16:0); 2-MLCL(16:0/16:0/16:0/0:0); CDP-DG(15:0/16:1(11Z)); CDP-DG(18:0/23:1(9Z)); PA(15:0/16:1(11Z)); PGP(15:0/16:1(11Z)); PG(15:0/16:1(11Z)); Glycerone phosphate

## Reactions of these enzymes among the pathway's metabolites
1. PA(15:0/16:1(11Z)) + Hydrogen Ion + Cytidine triphosphate => Pyrophosphate + CDP-DG(15:0/16:1(11Z)); enzyme: Phosphatidate cytidylyltransferase (CDS1), Phosphatidate cytidylyltransferase, mitochondrial (TAM41)
2. CDP-DG(15:0/16:1(11Z)) + Glycerol 3-phosphate => PGP(15:0/16:1(11Z)) + Hydrogen Ion + Cytidine monophosphate; enzyme: CDP-diacylglycerol--glycerol-3-phosphate 3-phosphatidyltransferase (PGS1)
3. PGP(15:0/16:1(11Z)) + Water => Phosphate + PG(15:0/16:1(11Z)); enzyme: Phosphatidylglycerophosphatase GEP4, mitochondrial (GEP4)
4. PG(15:0/16:1(11Z)) + CDP-DG(18:0/23:1(9Z)) => Cytidine monophosphate + Hydrogen Ion + CL(15:0/16:1(11Z)/18:0/23:1(9Z)); enzyme: Cardiolipin synthase (CRD1)
5. CL(15:0/16:1(11Z)/18:0/23:1(9Z)) => 1-MLCL(0:0/16:0/16:0/16:0); enzyme: Cld1p (N1P9W4)
6. 2-MLCL(16:0/16:0/16:0/0:0) => CL(15:0/16:1(11Z)/18:0/23:1(9Z)); enzyme: Taz1p (N1NWI7)